pairedModel_B2R09_Kbase.sbml_I3M17_Kbase (ashi198/FBA_analysis): Demand
Organism: an organism or community that the file does not name
2 reactions.
The model file names no subsystems; reactions are grouped by the subsystem or pathway that their identifiers have in BiGG, VMH, KEGG or MetaCyc, so a group may be only a fragment of its pathway.

Boundary reactions, cytosol_0, leaves the system: Biomass; Biomass.